One subsystem of 1260.0 (lanl/friendlyNets), a genome-scale metabolic model of Finegoldia magna: 4 reactions and 5 genes.
The model file names no subsystems; reactions are grouped by the subsystem or pathway that their identifiers have in BiGG, VMH, KEGG or MetaCyc, so a group may be only a fragment of its pathway.

1. Formate:NAD+ oxidoreductase, EC 1.17.1.9, 1.2.1.2
   NAD + Formate -> NADH + CO2  (cytosol)
   Genes: QKH79658.1 or QKH80377.1

2. 2-Phosphoglycolate phosphohydrolase, EC 3.1.3.18
   2-Phosphoglycolate + H2O -> Phosphate + Glycolate  (cytosol)
   Genes: QKH80466.1 or QKH79419.1

3. Glycolate:NADP+ oxidoreductase, EC 1.1.1.26, 1.1.1.79
   Glycolate + NADP <-> Glyoxalate + NADPH + H+  (cytosol)
   Genes: QKH79545.1 or QKH79545.1

4. Glycolate:NAD+ oxidoreductase, EC 1.1.1.26, 1.1.1.29, 1.1.99.14
   NAD + Glycolate <-> NADH + Glyoxalate + H+  (cytosol)
   Genes: QKH79545.1

Subsystem: Glyoxylate and dicarboxylate metabolism